SRR9219993.asm1 (Gibbons-Lab/2021_microbiome_course_data): Aromatic Acid Breakdown
Organism: an organism or community that the file does not name
5 reactions and 10 genes.
The model file names no subsystems; reactions are grouped by the subsystem or pathway that their identifiers have in BiGG, VMH, KEGG or MetaCyc, so a group may be only a fragment of its pathway.

1. HPA permease
   3 Hydroxyphenylacetic acid C8H8O3 [periplasm] + H+ [periplasm] => 3 Hydroxyphenylacetic acid C8H8O3 [cytosol] + H+ [cytosol]
   Genes: k141_3640_22

2. HPA monooxygenase, EC 1.14.13.3, 1.14.14.9
   3 Hydroxyphenylacetic acid C8H8O3 + H+ + NADH + O2 => 3-4-Dihydroxyphenylacetate + H2O + NAD+  (cytosol)
   Genes: k141_3169_147 and k141_3183_1

3. Aldehyde dehydrogenase  4 hydroxyphenylacetaldehyde  NAD, EC 1.2.1.53
   4-Hydroxyphenylacetaldehyde + H2O + NAD+ <=> 4-Hydroxyphenylacetate + 2 H+ + NADH  (cytosol)
   Genes: k141_2949_7 or k141_896_58

4. OPET decarboxylase
   5-Carboxy-2-oxohept-3-enedioate + H+ => 2-Hydroxyhepta-2-4-dienedioate + CO2  (cytosol)
   Genes: k141_2774_2

5. Phenylacetic acid transport via outer membrane porin
   Phenylacetic acid [extracellular space] <=> Phenylacetic acid [periplasm]
   Genes: k141_1850_69 or k141_271_101 or k141_3640_40 or k141_922_28

Genes: k141_3640_22, k141_3169_147, k141_3183_1, k141_2949_7, k141_896_58, k141_2774_2, k141_1850_69, k141_271_101, k141_3640_40, k141_922_28